16bestgem Phaeodactylum tricornutum: anandamide biosynthesis II
Organism: Phaeodactylum tricornutum
4 reactions and 13 genes.

- a 1-arachidonoyl-2-acyl-sn-glycerol 3-phosphate + H2O => a 1-arachidonoyl-2-acyl-sn-glycerol + phosphate in the cytosol. RXN-20514, encoded by (PHATRDRAFT_43773) or (PHATRDRAFT_40261) or (PHATRDRAFT_39949) or (PHATRDRAFT_29660 and PHATRDRAFT_29658) or (PHATRDRAFT_32083).
- a 1-arachidonoyl-2-acyl-sn-glycerol + CDP-choline => a 1-arachidonoyl-2-acyl-sn-glycero-3-phosphocholine + CMP + H+ in the cytosol. RXN-20511, encoded by (PHATRDRAFT_7678) or (PHATRDRAFT_bd559) or (PHATRDRAFT_33864) or (PHATRDRAFT_37086).
- H2O + a 2-lyso-(N-arachidonoyl)ethanolamine plasmalogen => a 1-O-(alk-1-enyl)-sn-3-phosphoglycerol + anandamide + H+ in the cytosol. RXN-20551, encoded by PHATRDRAFT_21897.
- an N-(arachidonoyl)ethanolamine plasmalogen + H2O => a 2-acyl-1-Z-alk-1-enyl-sn-glycerol 3-phosphoate + anandamide + H+ in the cytosol. RXN-20553, encoded by (PHATRDRAFT_bd174) or (PHATRDRAFT_24223) or (PHATRDRAFT_bd174 and PHATRDRAFT_24223).

Genes: PHATRDRAFT_7678, PHATRDRAFT_bd559, PHATRDRAFT_33864, PHATRDRAFT_37086, PHATRDRAFT_43773, PHATRDRAFT_40261, PHATRDRAFT_39949, PHATRDRAFT_29660, PHATRDRAFT_29658, PHATRDRAFT_32083, PHATRDRAFT_21897, PHATRDRAFT_bd174, PHATRDRAFT_24223